shewanella_lactate_anaerobic_pyruvate (Paras119/omics_integration): D-Glutamine and D-glutamate metabolism
Organism: Shewanella oneidensis MR-1
3 reactions.
The model file names no subsystems; reactions are grouped by the subsystem or pathway that their identifiers have in BiGG, VMH, KEGG or MetaCyc, so a group may be only a fragment of its pathway.

1. glutamate racemase (rxn00193_c0), EC 5.1.1.3
   L-Glutamate => D-Glutamate  (cytosol)

2. UDP-N-acetylmuramoyl-L-alanine:D-glutamate ligase(ADP-forming) (rxn02008_c0), EC 6.3.2.9
   D-Glutamate + UDP-N-acetylmuramoyl-L-alanine + ATP => ADP + UDP-N-acetylmuramoyl-L-alanyl-D-glutamate + Phosphate + H+  (cytosol)

3. UDP-N-acetylmuramate:L-alanine ligase (ADP-forming) (rxn02286_c0), EC 6.3.2.8
   L-Alanine + ATP + UDP-MurNAc => UDP-N-acetylmuramoyl-L-alanine + ADP + H+ + Phosphate  (cytosol)